Lactobacillus parabuchneri strain FAM23165 (Tjmoutinho/Lactobacillus): superpathway of chorismate metabolism
Organism: Lentilactobacillus parabuchneri
3 reactions and 1 gene.
The model file names no subsystems; reactions are grouped by the subsystem or pathway that their identifiers have in BiGG, VMH, KEGG or MetaCyc, so a group may be only a fragment of its pathway.

reaction | equation | compartment | EC | gene rule | PMID
GTP 7,8-8,9-dihydrolase | H2O + GTP → Formate + H+ + 7,8-Dihydroneopterin 3'-triphosphate | cytosol | 3.5.4.16 | 152331_._21_._peg_._2388 | -
1,4-dihydroxy-2-naphthoate octaprenyltransferase | 1-4-Dihydroxy-2-naphthoate + Farnesylfarnesylgeraniol → CO2 + PPi + 2-Demethylmenaquinol 8 | cytosol | 2.5.1.74 | - | -
S-adenosylmethione:2-demthylmenaquinole methyltransferase (menaquinone 8) | S-Adenosyl-L-methionine + 2-Demethylmenaquinol 8 → S-Adenosyl-homocysteine + H+ + Menaquinol 8 | cytosol | 2.1.1.163 | - | -